KBase model GCF_000008865.1: Porphyrin and chlorophyll metabolism
Organism: Escherichia coli O157:H7 str. Sakai
23 reactions and 19 genes.
The model file names no subsystems; reactions are grouped by the subsystem or pathway that their identifiers have in BiGG, VMH, KEGG or MetaCyc, so a group may be only a fragment of its pathway.

- 4 H+ + UroporphyrinogenI <=> 4 CO2 + CoproporphyrinogenI in the cytosol. Uroporphyrinogen I carboxy-lyase (EC 4.1.1.37), encoded by hemE [ECs4920].
- ATP + H+ + Cob(I)yrinate diamide <=> Triphosphate + Adenosyl cobyrinate diamide in the cytosol. ATP:cob(I)yrinic acid-a,c-diamide Cobeta-adenosyltransferase (EC 2.5.1.17), encoded by btuR [ECs1842] and ECs_0756 [ECs0756].
- ATP + H+ + Cobinamide <=> Triphosphate + Adenosyl cobinamide in the cytosol. ATP:cobinamide Cobeta-adenosyltransferase (EC 2.5.1.17), encoded by btuR [ECs1842] and ECs_0756 [ECs0756].
- ATP + Adenosyl cobinamide <=> ADP + H+ + Adenosyl cobinamide phosphate in the cytosol. Adenosyl cobinamide kinase (EC 2.7.1.156), encoded by cobU [ECs2788].
- GTP + Adenosyl cobinamide phosphate <=> PPi + H+ + Adenosylcobinamide-GDP in the cytosol. Adenosyl cobinamide phosphate guanyltransferase (EC 2.7.7.62), encoded by cobU [ECs2788].
- alpha-Ribazole + Adenosylcobinamide-GDP <=> H+ + GMP + Calomide in the cytosol. Adenosylcobalamin 5'-phosphate synthase (EC 2.7.8.26), encoded by cobS [ECs2787].
- GTP + Adenosyl cobinamide <=> GDP + H+ + Adenosyl cobinamide phosphate in the cytosol. rxn04413 (EC 2.7.1.156), encoded by cobU [ECs2788].
- 2 5-Aminolevulinate => 2 H2O + H+ + Porphobilinogen in the cytosol. 5-aminolevulinate hydro-lyase (adding 5-aminolevulinate and cyclizing; porphobilinogen-forming) (EC 4.2.1.24), encoded by hemB [ECs0423].
- H2O + 4 Porphobilinogen => 4 NH3 + Hydroxymethylbilane in the cytosol. porphobilinogen:(4-[2-carboxyethyl]-3-[carboxymethyl]pyrrol-2-yl)methyltransferase (hydrolysing) (EC 2.5.1.61, 4.3.1.8), encoded by hemC [ECs4735].
- Hydroxymethylbilane <=> H2O + UroporphyrinogenIII in the cytosol. Hydroxymethylbilane hydro-lyase(cyclizing) (EC 4.2.1.75), encoded by hemD [ECs4734].
- 4 H+ + UroporphyrinogenIII <=> 4 CO2 + CoproporphyrinogenIII in the cytosol. Uroporphyrinogen-III carboxy-lyase (EC 4.1.1.37), encoded by hemE [ECs4920].
- 2 S-Adenosyl-L-methionine + CoproporphyrinogenIII <=> 2 CO2 + 2 L-Methionine + ProtoporphyrinogenIX + 2 5'-Deoxyadenosine in the cytosol. coproporphyrinogen-III:S-adenosyl-L-methionine oxidoreductase(decarboxylating) (EC 1.3.98.3, 1.3.99.22), encoded by hemN [ECs4789].
- O2 + 2 H+ + CoproporphyrinogenIII <=> 2 H2O + 2 CO2 + ProtoporphyrinogenIX in the cytosol. Coproporphyrinogen:oxygen oxidoreductase(decarboxylating) (EC 1.3.3.3), encoded by hemF [ECs3307].
- 5-Aminolevulinate <=> L-Glutamate1-semialdehyde in the cytosol. (S)-4-Amino-5-oxopentanoate 4,5-aminomutase (EC 5.4.3.8), encoded by hemL [ECs0158].
- NADPH + H+ + L-Glutamyl-tRNA-Glu <=> NADP + L-Glutamate1-semialdehyde + tRNA-Glu in the cytosol. L-glutamate-semialdehyde: NADP+ oxidoreductase(L-glutamyl-tRNA(Glu)-forming) (EC 1.2.1.70), encoded by hemA [ECs1715].
- ATP + L-Glutamate + tRNA-Glu => PPi + AMP + H+ + L-Glutamyl-tRNA-Glu in the cytosol. L-Glutamate:tRNA(Glu) ligase (AMP-forming) (EC 6.1.1.17, 6.1.1.24), encoded by gltX [ECs3278].
- Nicotinate ribonucleotide + Dimethylbenzimidazole <=> H+ + Niacin + alpha-Ribazole 5'-phosphate in the cytosol. Nicotinate-nucleotide:dimethylbenzimidazole phospho-D-ribosyltransferase (EC 2.4.2.21), encoded by cobT [ECs2786].
- H2O + alpha-Ribazole 5'-phosphate => Phosphate + alpha-Ribazole in the cytosol. alpha-ribazole 5-phosphate phosphatase (EC 3.1.3.73), encoded by cobC [ECs0676].
- 2 H+ + Siroheme <=> Sirohydrochlorin + Fe2+ in the cytosol. S-Adenosyl-L-methionine:uroporphyrin-III C-methyltransferase (EC 4.99.1.4), encoded by cysG [ECs4219].
- O2 + 4 H+ + 4 Fe2+ <=> 2 H2O + 4 fe3 in the cytosol. Fe(II):oxygen oxidoreductase (EC 1.16.3.1), encoded by dps [ECs0890].
- Protoporphyrin + Fe2+ <=> Heme + 2 H+ in the cytosol. protoheme ferro-lyase (protoporphyrin-forming) (EC 4.99.1.1), encoded by hemH [ECs0528].
- H2O + Heme + Farnesyldiphosphate <=> PPi + H+ + hemeO in the cytosol. protoheme IX farnesyltransferase (EC 2.5.1.-), encoded by cyoE [ECs0482].
- NAD + Precorrin 2 => NADH + 2 H+ + Sirohydrochlorin in the cytosol. S-Adenosyl-L-methionine:uroporphyrin-III C-methyltransferase (EC 1.3.1.76), no gene assigned.

Genes: hemE, hemC, hemD, btuR, ECs_0756, gltX, hemB, cobU, hemL, hemN, cyoE, cobC, hemF, cobS, dps, cobT, cysG, hemA, hemH